# Cardiolipin Biosynthesis CL(i-13:0/i-18:0/i-13:0/i-21:0) (SMP0058990, PW059926)

Organism: Homo sapiens
Category: Disease

## Description
Cardiolipin (CL) is an important component of the inner mitochondrial membrane where it constitutes about 20% of the total lipid composition. It is essential for the optimal function of numerous enzymes that are involved in mitochondrial energy metabolism. (Wikipedia) Cardiolipin biosynthesis occurs mainly in the mitochondria, but there also exists an alternative synthesis route for CDP-diacylglycerol that takes place in the endoplasmic reticulum. This second route may supplement this pathway. All membrane-localized enzymes are coloured dark green in the image. First, dihydroxyacetone phosphate (or glycerone phosphate) from glycolysis is used by the cytosolic enzyme glycerol-3-phosphate dehydrogenase [NAD(+)] to synthesize sn-glycerol 3-phosphate. Second, the mitochondrial outer membrane enzyme glycerol-3-phosphate acyltransferase esterifies an acyl-group to the sn-1 position of sn-glycerol 3-phosphate to form 1-acyl-sn-glycerol 3-phosphate (lysophosphatidic acid or LPA). Third, the enzyme 1-acyl-sn-glycerol-3-phosphate acyltransferase converts LPA into phosphatidic acid (PA or 1,2-diacyl-sn-glycerol 3-phosphate) by esterifying an acyl-group to the sn-2 position of the glycerol backbone. PA is then transferred to the inner mitochondrial membrane to continue cardiolipin synthesis. Fourth, magnesium-dependent phosphatidate cytidylyltransferase catalyzes the conversion of PA into CDP-diacylglycerol. Fifth, CDP-diacylglycerol--glycerol-3-phosphate 3-phosphatidyltransferase synthesizes phosphatidylglycerophosphate (PGP). Sixth, phosphatidylglycerophosphatase and protein-tyrosine phosphatase dephosphorylates PGP to form phosphatidylglycerol (PG). Last, cardiolipin synthase catalyzes the synthesis of cardiolipin by transferring a phosphatidyl group from a second CDP-diacylglycerol to PG. It requires a divalent metal cation cofactor. Newly synthesized cardiolipins undergo remodeling, a process carried out by the enzyme tafazzin. A mutated tafazzin gene disrupts this post-synthetic remodeling and causes Barth syndrome (BTHS), an X-linked human disease (PMID: 16973164). BTHS patients seem to lack acyl specificity and consequently, many potential cardiolipin species can exist (PMID: 16226238).

## Reactions
1. NADH + Dihydroxyacetone phosphate + Hydrogen Ion => NAD + Glycerol 3-phosphate; catalyst: Glycerol-3-phosphate dehydrogenase [NAD(+)], cytoplasmic (GPD1)
2. Isotridecanoyl-CoA + Glycerol 3-phosphate => Coenzyme A + LPA(i-13:0/0:0); catalyst: Glycerol-3-phosphate acyltransferase 1, mitochondrial (GPAM)
3. LPA(i-13:0/0:0) + Isooctadecanoyl-CoA => Coenzyme A + PA(i-13:0/i-18:0); catalyst: 1-acyl-sn-glycerol-3-phosphate acyltransferase epsilon (AGPAT5)
4. Cytidine triphosphate + PA(i-13:0/i-18:0) => CDP-DG(i-13:0/i-18:0) + Pyrophosphate; catalyst: Phosphatidate cytidylyltransferase 2 (CDS2); EC 2.7.7.41
5. CDP-DG(i-13:0/i-18:0) + Glycerol 3-phosphate => Cytidine monophosphate + PGP(i-13:0/i-18:0); catalyst: CDP-diacylglycerol--glycerol-3-phosphate 3-phosphatidyltransferase, mitochondrial (PGS1); EC 2.7.8.5
6. PGP(i-13:0/i-18:0) + Water => PG(i-13:0/i-18:0) + Phosphate; catalyst: Phosphatidylglycerophosphatase and protein-tyrosine phosphatase 1 (PTPMT1)
7. CDP-DG(i-13:0/i-21:0) + PG(i-13:0/i-18:0) => Cytidine monophosphate + CL(i-13:0/i-18:0/i-13:0/i-21:0); catalyst: Cardiolipin synthase (CRLS1)

## Linked pathways
Glycolysis via Dihydroxyacetone phosphate

## Proteins
Phosphatidate cytidylyltransferase 2 (CDS2, O95674); Cardiolipin synthase (CRLS1, Q9UJA2); CDP-diacylglycerol--glycerol-3-phosphate 3-phosphatidyltransferase, mitochondrial (PGS1, Q32NB8); Glycerol-3-phosphate acyltransferase 1, mitochondrial (GPAM, Q9HCL2); Glycerol-3-phosphate dehydrogenase [NAD(+)], cytoplasmic (GPD1, P21695); Phosphatidylglycerophosphatase and protein-tyrosine phosphatase 1 (PTPMT1, Q8WUK0); 1-acyl-sn-glycerol-3-phosphate acyltransferase epsilon (AGPAT5, Q9NUQ2)

## Metabolites
CDP-DG(i-13:0/i-18:0); CDP-DG(i-13:0/i-21:0); CL(i-13:0/i-18:0/i-13:0/i-21:0); Coenzyme A; Cytidine monophosphate; Cytidine triphosphate; Dihydroxyacetone phosphate; Glycerol 3-phosphate; Hydrogen Ion; Isooctadecanoyl-CoA; Isotridecanoyl-CoA; LPA(i-13:0/0:0); NAD; NADH; PA(i-13:0/i-18:0); PG(i-13:0/i-18:0); PGP(i-13:0/i-18:0); Phosphate; Pyrophosphate; Water

## References
PMID 16678169, PMID 21173190, PMID 22409430, PMID 18238778, PMID 16460752, PMID 24549054, PMID 7772607, PMID 14702039, PMID 17974005